One subsystem of Path2Models BMID000000141727, a genome-scale metabolic model of Escherichia coli O6:H1 (strain CFT073 / ATCC 700928 / UPEC): 1 reaction and 2 genes.
The model assigns no subsystems; reactions are grouped by the KEGG pathway of their KEGG reaction, so a group may be only a fragment of its pathway. Arrows are two-way because the pipeline did not curate directions.

1. R05506, EC 2.3.1.-, 2.3.1.16
   CoA + 3-oxo-3-phenylpropionyl-CoA <=> acetyl-CoA(4-) + benzoyl-CoA  (intracellular)
   Genes: c2887 or c4792
   KEGG R05506

Subsystem: Ethylbenzene degradation